BiGGr 562_33466: Transport, Inner Membrane (part 2 of 2)
Organism: Escherichia coli (genome 562.33466)
301 reactions and 274 genes.
The model file names no subsystems; reactions are grouped by the subsystem or pathway that their identifiers have in BiGG, VMH, KEGG or MetaCyc, so a group may be only a fragment of its pathway.

reaction | equation | compartment | EC | gene rule | PMID
ISETACabcpp: isethionate transport via ABC system (periplasm) | ATP(4-) [cytosol] + H2O [cytosol] + isethionate [periplasm] => ADP(3-) [cytosol] + hydron [cytosol] + isethionate [cytosol] + phosphate [cytosol] | several | - | (DIPFPMMO_02935 and DIPFPMMO_02936 and DIPFPMMO_02937) or (DIPFPMMO_03557 and DIPFPMMO_03558 and DIPFPMMO_03560) | -
INOSTt4pp: Na+/myo-inositol symporter (periplasm) | myo-inositol [periplasm] + sodium(1+) [periplasm] => myo-inositol [cytosol] + sodium(1+) [cytosol] | several | - | DIPFPMMO_01824 | -
METSOX2abcpp: L-methionine R-oxide transport via ABC system (periplasm) | ATP(4-) [cytosol] + H2O [cytosol] + L-methionine (R)-S-oxide [periplasm] => ADP(3-) [cytosol] + hydron [cytosol] + L-methionine (R)-S-oxide [cytosol] + phosphate [cytosol] | several | - | - | -
MSO3abcpp: methanesulfonate transport via ABC system (periplasm) | ATP(4-) [cytosol] + H2O [cytosol] + methanesulfonate [periplasm] => ADP(3-) [cytosol] + hydron [cytosol] + methanesulfonate [cytosol] + phosphate [cytosol] | several | - | DIPFPMMO_03557 and DIPFPMMO_03560 and DIPFPMMO_03558 | -
MALTabcpp: maltose transport via ABC system (periplasm) | ATP(4-) [cytosol] + H2O [cytosol] + maltose [periplasm] => ADP(3-) [cytosol] + hydron [cytosol] + maltose [cytosol] + phosphate [cytosol] | several | 3.6.3.19 | DIPFPMMO_02197 and DIPFPMMO_02200 and DIPFPMMO_02196 and DIPFPMMO_02198 | -
MAN6Pt6_2pp: Mannose-6-phosphate transport via phosphate antiport (periplasm) | alpha-D-mannose 6-phosphate(2-) [periplasm] + 2 phosphate [cytosol] => alpha-D-mannose 6-phosphate(2-) [cytosol] + 2 phosphate [periplasm] | several | - | DIPFPMMO_01812 | -
MANGLYCptspp: 2-O-alpha-mannosyl-D-glycerate transport via PEP:Pyr PTS (periplasm) | 2-(alpha-D-mannosyl)-D-glycerate [periplasm] + phosphonatoenolpyruvate [cytosol] => 2-O-(6-phospho-alpha-D-mannosyl)-D-glycerate [cytosol] + pyruvate [cytosol] | several | - | DIPFPMMO_00501 and DIPFPMMO_03347 and DIPFPMMO_00502 | -
CBIuabcpp: Cobinamide transport via ABC system (uptake, periplasm) | ATP(4-) [cytosol] + cobinamide [periplasm] + H2O [cytosol] => ADP(3-) [cytosol] + cobinamide [cytosol] + hydron [cytosol] + phosphate [cytosol] | several | 3.6.3.33 | DIPFPMMO_04328 and DIPFPMMO_02728 and DIPFPMMO_04326 | -
MNLptspp: mannitol transport via PEP:Pyr PTS (periplasm) | D-mannitol [periplasm] + phosphonatoenolpyruvate [cytosol] => D-mannitol 1-phosphate(2-) [cytosol] + pyruvate [cytosol] | several | - | (DIPFPMMO_00501 and DIPFPMMO_01727 and DIPFPMMO_00502) or (DIPFPMMO_00501 and DIPFPMMO_01044 and DIPFPMMO_01043 and DIPFPMMO_00502) or (DIPFPMMO_00501 and DIPFPMMO_00761 and DIPFPMMO_00759 and DIPFPMMO_00760 and DIPFPMMO_00502) | -
NMNPtpp: NMN permease (periplasm) | NMN(-) [periplasm] => NMN(-) [cytosol] | several | - | DIPFPMMO_03369 | -
PNTOt4pp: Pantothenate sodium symporter (periplasm) | sodium(1+) [periplasm] + (R)-pantothenate [periplasm] => sodium(1+) [cytosol] + (R)-pantothenate [cytosol] | several | - | DIPFPMMO_01375 | -
PROabcpp: L-proline transport via ABC system (periplasm) | ATP(4-) [cytosol] + H2O [cytosol] + L-proline [periplasm] => ADP(3-) [cytosol] + hydron [cytosol] + phosphate [cytosol] + L-proline [cytosol] | several | - | DIPFPMMO_00731 and DIPFPMMO_00732 and DIPFPMMO_00733 | -
PROt4pp: Na+/Proline-L symporter (periplasm) | sodium(1+) [periplasm] + L-proline [periplasm] => sodium(1+) [cytosol] + L-proline [cytosol] | several | - | DIPFPMMO_03641 | -
PTRCabcpp: putrescine transport via ABC system (periplasm) | ATP(4-) [cytosol] + H2O [cytosol] + 1,4-butanediammonium [periplasm] => ADP(3-) [cytosol] + hydron [cytosol] + phosphate [cytosol] + 1,4-butanediammonium [cytosol] | several | 3.6.3.31 | (DIPFPMMO_03474 and DIPFPMMO_03475 and DIPFPMMO_03477 and DIPFPMMO_03476) or (DIPFPMMO_04070 and DIPFPMMO_04072 and DIPFPMMO_04071 and DIPFPMMO_04073) or (DIPFPMMO_03747 and DIPFPMMO_03748 and DIPFPMMO_03746 and DIPFPMMO_03745) | -
ADOCBLabcpp: Adenosylcobalamin transport via ABC system (periplasm) | cobamamide [periplasm] + ATP(4-) [cytosol] + H2O [cytosol] => cobamamide [cytosol] + ADP(3-) [cytosol] + hydron [cytosol] + phosphate [cytosol] | several | - | DIPFPMMO_04326 and DIPFPMMO_02728 and DIPFPMMO_04328 | -
CRNabcpp: L-carnitine transport via ABC system (periplasm) | ATP(4-) [cytosol] + (R)-carnitine [periplasm] + H2O [cytosol] => ADP(3-) [cytosol] + (R)-carnitine [cytosol] + hydron [cytosol] + phosphate [cytosol] | several | - | DIPFPMMO_00733 and DIPFPMMO_00731 and DIPFPMMO_00732 | -
CTBTabcpp: crotonobetaine transport via ABC system (periplasm) | ATP(4-) [cytosol] + (E)-4-(trimethylammonio)but-2-enoate [periplasm] + H2O [cytosol] => ADP(3-) [cytosol] + (E)-4-(trimethylammonio)but-2-enoate [cytosol] + hydron [cytosol] + phosphate [cytosol] | several | - | DIPFPMMO_00732 and DIPFPMMO_00731 and DIPFPMMO_00733 | -
RIBabcpp: D-ribose transport via ABC system (periplasm) | ATP(4-) [cytosol] + H2O [cytosol] + D-ribofuranose [periplasm] => ADP(3-) [cytosol] + hydron [cytosol] + phosphate [cytosol] + D-ribofuranose [cytosol] | several | 3.6.3.17 | (DIPFPMMO_02397 and DIPFPMMO_02395 and DIPFPMMO_02396 and DIPFPMMO_02398) or (DIPFPMMO_01899 and DIPFPMMO_01900 and DIPFPMMO_01898 and DIPFPMMO_01897) | -
GLYC3Pt6pp: Glycerol-3-phosphate : phosphate antiporter (periplasm) | sn-glycerol 3-phosphate(2-) [periplasm] + phosphate [cytosol] => sn-glycerol 3-phosphate(2-) [cytosol] + phosphate [periplasm] | several | - | DIPFPMMO_00341 | -
GLYCLTt4pp: glycolate transport via sodium symport (periplasm) | glycolate [periplasm] + sodium(1+) [periplasm] => glycolate [cytosol] + sodium(1+) [cytosol] | several | - | DIPFPMMO_02235 | -
GLYCtpp: glycerol transport via channel (periplasm) | glycerol [cytosol] <=> glycerol [periplasm] | several | - | DIPFPMMO_02084 | -
H2Otpp: H2O transport via diffusion (periplasm) | H2O [periplasm] <=> H2O [cytosol] | several | - | DIPFPMMO_03496 | -
GLNabcpp: L-glutamine transport via ABC system (periplasm) | ATP(4-) [cytosol] + L-glutamine [periplasm] + H2O [cytosol] => ADP(3-) [cytosol] + L-glutamine [cytosol] + hydron [cytosol] + phosphate [cytosol] | several | 3.6.3.21 | DIPFPMMO_03429 and DIPFPMMO_03427 and DIPFPMMO_03428 | -
GLUabcpp: L-glutamate transport via ABC system (periplasm) | ATP(4-) [cytosol] + L-glutamate(1-) [periplasm] + H2O [cytosol] => ADP(3-) [cytosol] + L-glutamate(1-) [cytosol] + hydron [cytosol] + phosphate [cytosol] | several | 3.6.3.21 | DIPFPMMO_03271 and DIPFPMMO_03273 and DIPFPMMO_03272 and DIPFPMMO_03270 | -
HISabcpp: L-histidine transport via ABC system (periplasm) | ATP(4-) [cytosol] + H2O [cytosol] + L-histidine zwitterion [periplasm] => ADP(3-) [cytosol] + hydron [cytosol] + L-histidine zwitterion [cytosol] + phosphate [cytosol] | several | 3.6.3.21 | DIPFPMMO_00405 and DIPFPMMO_00404 and DIPFPMMO_00406 and DIPFPMMO_00407 | -
GLUt4pp: Na+/glutamate symport (periplasm) | L-glutamate(1-) [periplasm] + sodium(1+) [periplasm] => L-glutamate(1-) [cytosol] + sodium(1+) [cytosol] | several | - | DIPFPMMO_01783 | -
GLYALDtpp: Glyceraldehyde facilitated diffusion (periplasm) | D-glyceraldehyde [periplasm] <=> D-glyceraldehyde [cytosol] | several | - | DIPFPMMO_02084 | -
GLCptspp: D-glucose transport via PEP:Pyr PTS (periplasm) | D-glucopyranose [periplasm] + phosphonatoenolpyruvate [cytosol] => D-glucopyranose 6-phosphate(2-) [cytosol] + pyruvate [cytosol] | several | - | (DIPFPMMO_04231 and DIPFPMMO_00501 and DIPFPMMO_00503 and DIPFPMMO_00502) or (DIPFPMMO_03723 and DIPFPMMO_00502 and DIPFPMMO_00501 and DIPFPMMO_00503) or (DIPFPMMO_04440 and DIPFPMMO_00501 and DIPFPMMO_04439 and DIPFPMMO_04438 and DIPFPMMO_00502) | -
UREAtpp: Urea transport via facilitate diffusion (periplasm) | carbamimidic acid [periplasm] <=> carbamimidic acid [cytosol] | several | - | DIPFPMMO_02084 | -
GLYC3Pabcpp: sn-Glycerol 3-phosphate transport via ABC system (periplasm) | ATP(4-) [cytosol] + sn-glycerol 3-phosphate(2-) [periplasm] + H2O [cytosol] => ADP(3-) [cytosol] + sn-glycerol 3-phosphate(2-) [cytosol] + hydron [cytosol] + phosphate [cytosol] | several | 3.6.3.20 | DIPFPMMO_01560 and DIPFPMMO_01559 and DIPFPMMO_01562 and DIPFPMMO_01558 | -
GALabcpp: D-galactose transport via ABC system (periplasm) | ATP(4-) [cytosol] + alpha-D-galactose [periplasm] + H2O [cytosol] => ADP(3-) [cytosol] + alpha-D-galactose [cytosol] + hydron [cytosol] + phosphate [cytosol] | several | 3.6.3.17 | (DIPFPMMO_00253 and DIPFPMMO_00254 and DIPFPMMO_00255) or (DIPFPMMO_02395 and DIPFPMMO_02397 and DIPFPMMO_02396 and DIPFPMMO_02398) | -
ASO3t8pp: arsenite efflux via ATP hydrolysis (periplasm) | arsenite(3-) [cytosol] + ATP(4-) [cytosol] + H2O [cytosol] => ADP(3-) [cytosol] + arsenite(3-) [periplasm] + hydron [cytosol] + phosphate [cytosol] | several | 3.6.3.16 | DIPFPMMO_01613 | -
CELBpts: cellobiose transport via PEP:Pyr PTS | cellobiose [extracellular space] + phosphonatoenolpyruvate [cytosol] => 6-phosphonato-beta-D-glucosyl-(1->4)-D-glucose(2-) [cytosol] + pyruvate [cytosol] | several | - | (DIPFPMMO_00772 and DIPFPMMO_00502 and DIPFPMMO_00501) or (DIPFPMMO_00502 and DIPFPMMO_04356 and DIPFPMMO_04355 and DIPFPMMO_04354 and DIPFPMMO_00501) | -
MANptspp: D-mannose transport via PEP:Pyr PTS (periplasm) | D-mannopyranose [periplasm] + phosphonatoenolpyruvate [cytosol] => alpha-D-mannose 6-phosphate(2-) [cytosol] + pyruvate [cytosol] | several | - | DIPFPMMO_04440 and DIPFPMMO_04439 and DIPFPMMO_04438 and DIPFPMMO_00502 and DIPFPMMO_00501 | -
MALTptspp: maltose transport via PEP:Pyr PTS (periplasm) | maltose [periplasm] + phosphonatoenolpyruvate [cytosol] => alpha-maltose 6'-phosphate(2-) [cytosol] + pyruvate [cytosol] | several | - | DIPFPMMO_04231 and DIPFPMMO_00503 and DIPFPMMO_00501 and DIPFPMMO_00502 | -
CYSDabcpp: D-cysteine uptake via ABC system (periplasm) | ATP(4-) [cytosol] + D-cysteine zwitterion [periplasm] + H2O [cytosol] => ADP(3-) [cytosol] + D-cysteine zwitterion [cytosol] + hydron [cytosol] + phosphate [cytosol] | several | - | - | -
GLCabcpp: D-glucose transport via ABC system (periplasm) | ATP(4-) [cytosol] + D-glucopyranose [periplasm] + H2O [cytosol] => ADP(3-) [cytosol] + D-glucopyranose [cytosol] + hydron [cytosol] + phosphate [cytosol] | several | 3.6.3.17 | DIPFPMMO_00254 and DIPFPMMO_00253 and DIPFPMMO_00255 | -
ACSERtpp: O-Acetyl-L-serine export via facilitated transport | O-acetyl-L-serine [cytosol] => O-acetyl-L-serine [periplasm] | several | - | DIPFPMMO_00664 or DIPFPMMO_04175 | -
G3PGabcpp: sn-glycerol-3-phosphoglycerol transport via ABC system (periplasm) | ATP(4-) [cytosol] + sn-glycero-3-phosphoglycerol(1-) [periplasm] + H2O [cytosol] => ADP(3-) [cytosol] + sn-glycero-3-phosphoglycerol(1-) [cytosol] + hydron [cytosol] + phosphate [cytosol] | several | - | DIPFPMMO_01558 and DIPFPMMO_01559 and DIPFPMMO_01562 and DIPFPMMO_01560 | -
G3PIabcpp: sn-glycerol-3-phosphoethanolamine transport via ABC system (periplasm) | ATP(4-) [cytosol] + 1-(sn-glycero-3-O-phosphonato)-1D-myo-inositol [periplasm] + H2O [cytosol] => ADP(3-) [cytosol] + 1-(sn-glycero-3-O-phosphonato)-1D-myo-inositol [cytosol] + hydron [cytosol] + phosphate [cytosol] | several | - | DIPFPMMO_01558 and DIPFPMMO_01559 and DIPFPMMO_01562 and DIPFPMMO_01560 | -
G3PSabcpp: sn-glycerol-3-phosphoserine transport via ABC system (periplasm) | ATP(4-) [cytosol] + sn-glycero-3-phosphoserine(1-) [periplasm] + H2O [cytosol] => ADP(3-) [cytosol] + sn-glycero-3-phosphoserine(1-) [cytosol] + hydron [cytosol] + phosphate [cytosol] | several | - | DIPFPMMO_01558 and DIPFPMMO_01559 and DIPFPMMO_01562 and DIPFPMMO_01560 | -
PA160abcpp: phosphatidate transport via ABC system (n-C16:0, periplasm) | ATP(4-) [cytosol] + H2O [cytosol] + 1,2-dihexadecanoyl-sn-glycerol-3-phosphate(2-) [cytosol] => ADP(3-) [cytosol] + hydron [cytosol] + 1,2-dihexadecanoyl-sn-glycerol-3-phosphate(2-) [periplasm] + phosphate [cytosol] | several | - | DIPFPMMO_03537 | -
ALAALAabcpp: D-alanyl-D-alanine (DalaDala) transport via ABC system (periplasm) | D-alanyl-D-alanine zwitterion [periplasm] + ATP(4-) [cytosol] + H2O [cytosol] => ADP(3-) [cytosol] + D-alanyl-D-alanine zwitterion [cytosol] + hydron [cytosol] + phosphate [cytosol] | several | - | (DIPFPMMO_01662 and DIPFPMMO_01659 and DIPFPMMO_01660 and DIPFPMMO_01657 and DIPFPMMO_01658) or (DIPFPMMO_04119 and DIPFPMMO_04118 and DIPFPMMO_04115 and DIPFPMMO_04117 and DIPFPMMO_04116) | -
G3PEabcpp: sn-glycerol-3-phosphoethanolamine transport via ABC system (periplasm) | ATP(4-) [cytosol] + glycerophosphatidylethanolamine [periplasm] + H2O [cytosol] => ADP(3-) [cytosol] + glycerophosphatidylethanolamine [cytosol] + hydron [cytosol] + phosphate [cytosol] | several | - | DIPFPMMO_01558 and DIPFPMMO_01559 and DIPFPMMO_01562 and DIPFPMMO_01560 | -
G3PCabcpp: sn-glycerol-3-phosphocholine transport via ABC system (periplasm) | ATP(4-) [cytosol] + choline alfoscerate [periplasm] + H2O [cytosol] => ADP(3-) [cytosol] + choline alfoscerate [cytosol] + hydron [cytosol] + phosphate [cytosol] | several | - | DIPFPMMO_01558 and DIPFPMMO_01559 and DIPFPMMO_01562 and DIPFPMMO_01560 | -
12DGR141tipp: 1,2 diacylglycerol transport via flipping (periplasm to cytoplasm, n-C14:1) | 1,2-di-(7Z-tetradecenoyl)-sn-glycerol [periplasm] => 1,2-di-(7Z-tetradecenoyl)-sn-glycerol [cytosol] | several | - | - | -
PROGLYabcpp: L-Prolinylglycine (Pro-Gly) transport via ABC system (periplasm) | ATP(4-) [cytosol] + H2O [cytosol] + L-prolinylglycine zwitterion [periplasm] => ADP(3-) [cytosol] + hydron [cytosol] + phosphate [cytosol] + L-prolinylglycine zwitterion [cytosol] | several | - | DIPFPMMO_01662 and DIPFPMMO_01659 and DIPFPMMO_01657 and DIPFPMMO_01658 and DIPFPMMO_01660 | -
FRUpts2pp: Fructose transport via PEP:Pyr PTS (f6p generating) (periplasm) | beta-D-fructofuranose [periplasm] + phosphonatoenolpyruvate [cytosol] => beta-D-fructofuranose 6-phosphate(2-) [cytosol] + pyruvate [cytosol] | several | - | DIPFPMMO_04439 and DIPFPMMO_04438 and DIPFPMMO_00502 and DIPFPMMO_04440 and DIPFPMMO_00501 | -
G6Pt6_2pp: Glucose-6-phosphate transport via phosphate antiport (periplasm) | D-glucopyranose 6-phosphate(2-) [periplasm] + 2 phosphate [cytosol] => D-glucopyranose 6-phosphate(2-) [cytosol] + 2 phosphate [periplasm] | several | - | DIPFPMMO_01812 | -
12PPDStpp: (S)-Propane-1,2-diol facilitated transport (periplasm) | (S)-propane-1,2-diol [periplasm] <=> (S)-propane-1,2-diol [cytosol] | several | - | - | -
GAMptspp: D-glucosamine transport via PEP:Pyr PTS (periplasm) | 2-ammonio-2-deoxy-D-glucopyranose [periplasm] + phosphonatoenolpyruvate [cytosol] => alpha-D-glucosamine 6-phosphate(1-) [cytosol] + pyruvate [cytosol] | several | - | DIPFPMMO_00501 and DIPFPMMO_00502 and DIPFPMMO_04440 and DIPFPMMO_04438 and DIPFPMMO_04439 | -
12PPDRtpp: (R)-Propane-1,2-diol facilitated transport (periplasm) | (R)-propane-1,2-diol [periplasm] <=> (R)-propane-1,2-diol [cytosol] | several | - | - | -
K2L4Aabcpp: KDO(2)-lipid IV A transport via ABC system (periplasm) | ATP(4-) [cytosol] + H2O [cytosol] + (KDO)2-lipid IVA(6-) [cytosol] => ADP(3-) [cytosol] + hydron [cytosol] + (KDO)2-lipid IVA(6-) [periplasm] + phosphate [cytosol] | several | - | DIPFPMMO_03537 | -
F6Pt6_2pp: Fructose-6-phosphate transport via phosphate antiport (periplasm) | beta-D-fructofuranose 6-phosphate(2-) [periplasm] + 2 phosphate [cytosol] => beta-D-fructofuranose 6-phosphate(2-) [cytosol] + 2 phosphate [periplasm] | several | - | DIPFPMMO_01812 | -
PPALtpp: propanal transport via channel (periplasm) | propanal [cytosol] <=> propanal [periplasm] | several | - | - | -
GAM6Pt6_2pp: D-Glucosamine 6-phosphate transport via phosphate antiport (periplasm) | alpha-D-glucosamine 6-phosphate(1-) [periplasm] + 2 phosphate [cytosol] => alpha-D-glucosamine 6-phosphate(1-) [cytosol] + 2 phosphate [periplasm] | several | - | DIPFPMMO_01812 | -
PE160abcpp: phosphatidylethanolamine transport via ABC system (n-C16:0, periplasm) | ATP(4-) [cytosol] + H2O [cytosol] + 1,2-dihexadecanoyl-sn-glycero-3-phosphoethanolamine zwitterion [cytosol] => ADP(3-) [cytosol] + hydron [cytosol] + 1,2-dihexadecanoyl-sn-glycero-3-phosphoethanolamine zwitterion [periplasm] + phosphate [cytosol] | several | - | DIPFPMMO_03537 | -
12DGR140tipp: 1,2 diacylglycerol transport via flipping (periplasm to cytoplasm, n-C14:0) | 1,2 ditetradecanoylglycerol [periplasm] => 1,2 ditetradecanoylglycerol [cytosol] | several | - | - | -
12DGR160tipp: 1,2 diacylglycerol transport via flipping (periplasm to cytoplasm, n-C16:0) | 1,2-dipalmitoyl-sn-glycerol [periplasm] => 1,2-dipalmitoyl-sn-glycerol [cytosol] | several | - | - | -
12DGR180tipp: 1,2 diacylglycerol transport via flipping (periplasm to cytoplasm, n-C18:0) | 1,2-dioctadecanoyl-sn-glycerol [periplasm] => 1,2-dioctadecanoyl-sn-glycerol [cytosol] | several | - | - | -
PA140abcpp: phosphatidate transport via ABC system (n-C14:0, periplasm) | ATP(4-) [cytosol] + H2O [cytosol] + 1,2-dimyrsitoylphosphatidate(2-) [cytosol] => ADP(3-) [cytosol] + hydron [cytosol] + 1,2-dimyrsitoylphosphatidate(2-) [periplasm] + phosphate [cytosol] | several | - | DIPFPMMO_03537 | -
12DGR120tipp: 1,2 diacylglycerol transport via flipping (periplasm to cytoplasm, n-C12:0) | 1,2-dilauroyl-sn-glycerol [periplasm] => 1,2-dilauroyl-sn-glycerol [cytosol] | several | - | - | -
2AGPE140tipp: 2-Acyl-sn-glycero-3-phosphoethanolamine (n-C14:0) transporter via facilitated diffusion (periplasm) | PE(0:0/14:0) [periplasm] => PE(0:0/14:0) [cytosol] | several | - | DIPFPMMO_00931 | -
2AGPE160tipp: 2-Acyl-sn-glycero-3-phosphoethanolamine (n-C16:0) transporter via facilitated diffusion (periplasm) | 2-hexadecanoyl-sn-glycero-3-phosphoethanolamine zwitterion [periplasm] => 2-hexadecanoyl-sn-glycero-3-phosphoethanolamine zwitterion [cytosol] | several | - | DIPFPMMO_00931 | -
2AGPE180tipp: 2-Acyl-sn-glycero-3-phosphoethanolamine (n-C18:0) transporter via facilitated diffusion (periplasm) | 2-octadecanoyl-sn-glycero-3-phosphoethanolamine [periplasm] => 2-octadecanoyl-sn-glycero-3-phosphoethanolamine [cytosol] | several | - | DIPFPMMO_00931 | -
PE180abcpp: phosphatidylethanolamine transport via ABC system (n-C18:0, periplasm) | ATP(4-) [cytosol] + H2O [cytosol] + 1,2-distearoylphosphatidylethanolamine zwitterion [cytosol] => ADP(3-) [cytosol] + hydron [cytosol] + 1,2-distearoylphosphatidylethanolamine zwitterion [periplasm] + phosphate [cytosol] | several | - | DIPFPMMO_03537 | -
CGLYabcpp: L-Cysteinylglycine (Cys-Gly) transport via ABC system (periplasm) | ATP(4-) [cytosol] + L-cysteinylglycine zwitterion [periplasm] + H2O [cytosol] => ADP(3-) [cytosol] + L-cysteinylglycine zwitterion [cytosol] + hydron [cytosol] + phosphate [cytosol] | several | - | DIPFPMMO_01662 and DIPFPMMO_01659 and DIPFPMMO_01660 and DIPFPMMO_01657 and DIPFPMMO_01658 | -
12DGR161tipp: 1,2 diacylglycerol transport via flipping (periplasm to cytoplasm, n-C16:1) | 1,2-di-palmitoleoyl-2-sn-glycerol [periplasm] => 1,2-di-palmitoleoyl-2-sn-glycerol [cytosol] | several | - | - | -
12DGR181tipp: 1,2 diacylglycerol transport via flipping (periplasm to cytoplasm, n-C18:1) | 1,2-di-[(11Z)-octadecenoyl]glycerol [periplasm] => 1,2-di-[(11Z)-octadecenoyl]glycerol [cytosol] | several | - | - | -
PPAt4pp: Na+/Propionate symporter (periplasm) | sodium(1+) [periplasm] + propionate [periplasm] => sodium(1+) [cytosol] + propionate [cytosol] | several | - | DIPFPMMO_03641 | -
DXYLONtpp: D-xylonate reversible tranposrt (periplasm) | D-xylonate [periplasm] <=> D-xylonate [cytosol] | several | - | - | -
2DGLCptspp: 2-Deoxy-D-glucose transport via PEP:Pyr PTS (periplasm) | 2-deoxy-D-glucopyranose [periplasm] + phosphonatoenolpyruvate [cytosol] => 2-deoxy-D-glucopyranose 6-phosphate(2-) [cytosol] + pyruvate [cytosol] | several | - | DIPFPMMO_00501 and DIPFPMMO_04438 and DIPFPMMO_04440 and DIPFPMMO_00502 and DIPFPMMO_04439 | -
ARBTptspp: arbutin transport via PEP:Pyr PTS (periplasm) | hydroquinone O-beta-D-glucopyranoside [periplasm] + phosphonatoenolpyruvate [cytosol] => arbutin 6-phosphate(2-) [cytosol] + pyruvate [cytosol] | several | - | (DIPFPMMO_01866 and DIPFPMMO_00502 and DIPFPMMO_00501) or (DIPFPMMO_00772 and DIPFPMMO_00502 and DIPFPMMO_00501) | -
PYDXtpp: pyridoxal import | pyridoxal [periplasm] => pyridoxal [cytosol] | several | - | - | -
23DOGULNt4pp: Na+/ 2,3-Dioxo-L-gulonate symport (periplasm) | 2,3-diketogulonate [periplasm] + sodium(1+) [periplasm] => 2,3-diketogulonate [cytosol] + sodium(1+) [cytosol] | several | - | DIPFPMMO_01702 and DIPFPMMO_01704 and DIPFPMMO_01703 | -
PYDXNtpp: pyridoxine import | pyridoxine [periplasm] => pyridoxine [cytosol] | several | - | - | -
PYDAMtpp: pyridoxamine import | pyridoxaminium(1+) [periplasm] => pyridoxaminium(1+) [cytosol] | several | - | - | -
CHTBSptspp: chitobiose transport via PEP:Pyr PTS (periplasm) | N,N'-diacetylchitobiose [periplasm] + phosphonatoenolpyruvate [cytosol] => diacetylchitobiose-6'-phosphate(2-) [cytosol] + pyruvate [cytosol] | several | - | DIPFPMMO_04356 and DIPFPMMO_04355 and DIPFPMMO_04354 and DIPFPMMO_00501 and DIPFPMMO_00502 | -
Ftpp: F- efflux transport | fluoride [cytosol] => fluoride [periplasm] | several | - | DIPFPMMO_03243 | -
DHPStr: 2,3-dihydroxypropane 1-sulfonate transporter | 3-sulfopropanediol(1-) [cytosol] => 3-sulfopropanediol(1-) [periplasm] | several | - | DIPFPMMO_02026 | -
SQtr: sulfoquinovose transporter | 6-sulfo-alpha-D-quinovose(1-) [periplasm] => 6-sulfo-alpha-D-quinovose(1-) [cytosol] | several | - | DIPFPMMO_02025 | -
QUIN2tpp: Quinate transport (periplasm) | (-)-quinic acid [periplasm] <=> (-)-quinic acid [cytosol] | several | - | - | -
GLYC2Pabcpp: sn-Glycerol 2-phosphate transport via ABC system (periplasm) | ATP(4-) [cytosol] + glycerol 2-phosphate(2-) [periplasm] + H2O [cytosol] => ADP(3-) [cytosol] + glycerol 2-phosphate(2-) [cytosol] + hydron [cytosol] + phosphate [cytosol] | several | - | DIPFPMMO_01558 and DIPFPMMO_01562 and DIPFPMMO_01559 and DIPFPMMO_01560 | -
CYSItpp: cystine efflux transport | L-cystine [cytosol] => L-cystine [periplasm] | several | - | DIPFPMMO_02106 | -
PSURItpp: pseudouridine transport via permease | pseudouridine [periplasm] => pseudouridine [cytosol] | several | - | DIPFPMMO_00270 | -
CH4t2pp: Methane Transport(periplasm) | methane [cytosol] => methane [periplasm] | several | - | - | -
CUt2pp: copper transport out via permease (no H+) | copper(1+) [cytosol] => copper(1+) [periplasm] | several | - | DIPFPMMO_01408 or DIPFPMMO_03034 or DIPFPMMO_03996 or DIPFPMMO_03192 or DIPFPMMO_02324 or DIPFPMMO_01030 or DIPFPMMO_03426 | -
CO2tpp: CO2 transporter via diffusion (periplasm) | CO2 [periplasm] <=> CO2 [cytosol] | several | - | none (spontaneous) | -
ACALDtpp: acetaldehyde reversible transport (periplasm) | acetaldehyde [periplasm] <=> acetaldehyde [cytosol] | several | - | none (spontaneous) | -
FALDtpp: formaldehyde transport via diffusion (periplasm) | formaldehyde [periplasm] <=> formaldehyde [cytosol] | several | - | none (spontaneous) | -
H2St1pp: h2s transport (periplasm) | hydrogen sulfide [cytosol] => hydrogen sulfide [periplasm] | several | - | none (spontaneous) | -
H2tpp: hydrogen transport diffusion (periplasm) | dihydrogen [periplasm] <=> dihydrogen [cytosol] | several | - | none (spontaneous) | -
MEOHtrpp: Methanol reversible transport via diffusion (periplasm) | methanol [periplasm] <=> methanol [cytosol] | several | - | none (spontaneous) | -
ETOHtrpp: ethanol reversible transport via diffusion (periplasm) | ethanol [periplasm] <=> ethanol [cytosol] | several | - | none (spontaneous) | -
DMSOtpp: Dimethyl sulfoxide transport via diffusion (periplasm) | dimethyl sulfoxide [periplasm] <=> dimethyl sulfoxide [cytosol] | several | - | none (spontaneous) | -
ALLabcpp: D-allose transport via ABC system (periplasm) | aldehydo-D-allose [periplasm] + ATP(4-) [cytosol] + H2O [cytosol] => ADP(3-) [cytosol] + aldehydo-D-allose [cytosol] + hydron [cytosol] + phosphate [cytosol] | several | - | GAP | -
GALTptspp: Galactitol transport via PEP:Pyr PTS (periplasm) | galactitol [periplasm] + phosphonatoenolpyruvate [cytosol] => galactitol 1-phosphate(2-) [cytosol] + pyruvate [cytosol] | several | - | GAP | -
MEPNabcpp: methylpshophonic acid abc transporter | ATP(4-) [cytosol] + H2O [cytosol] + methylphosphonate(1-) [periplasm] => ADP(3-) [cytosol] + hydron [cytosol] + methylphosphonate(1-) [cytosol] + phosphate [cytosol] | several | - | GAP | -
VALabcpp: L-valine transport via ABC system (periplasm) | ATP(4-) [cytosol] + H2O [cytosol] + L-valine zwitterion [periplasm] => ADP(3-) [cytosol] + hydron [cytosol] + phosphate [cytosol] + L-valine zwitterion [cytosol] | several | - | DIPFPMMO_01566 and DIPFPMMO_01565 and DIPFPMMO_01571 and DIPFPMMO_01564 and DIPFPMMO_01563 | -
VALt3pp: L-valine transport out via proton antiport (periplasm) | hydron [periplasm] + L-valine zwitterion [cytosol] => hydron [cytosol] + L-valine zwitterion [periplasm] | several | - | (DIPFPMMO_00736 and DIPFPMMO_00735) or DIPFPMMO_02306 | -
VALt2rpp: L-valine reversible transport via proton symport (periplasm) | hydron [periplasm] + L-valine zwitterion [periplasm] => hydron [cytosol] + L-valine zwitterion [cytosol] | several | - | DIPFPMMO_02966 | -
ALAabcpp: L-alanine transport via ABC system (periplasm) | L-alanine [periplasm] + ATP(4-) [cytosol] + H2O [cytosol] => ADP(3-) [cytosol] + L-alanine [cytosol] + hydron [cytosol] + phosphate [cytosol] | several | - | DIPFPMMO_01563 and DIPFPMMO_01565 and DIPFPMMO_01564 and DIPFPMMO_01571 and DIPFPMMO_01566 | -
ALAtpp: L-alanine export via facilited diffusion | L-alanine [cytosol] => L-alanine [periplasm] | several | - | DIPFPMMO_00724 | -
ALAt4pp: L-alanine transport in via sodium symport (periplasm) | L-alanine [periplasm] + sodium(1+) [periplasm] => L-alanine [cytosol] + sodium(1+) [cytosol] | several | - | DIPFPMMO_02584 | -
ALAt2pp: L-alanine transport in via proton symport (periplasm) | L-alanine [periplasm] + hydron [periplasm] => L-alanine [cytosol] + hydron [cytosol] | several | - | DIPFPMMO_02378 or DIPFPMMO_02295 | -
CYSabcpp: L-cysteine uptake via ABC system (periplasm) | ATP(4-) [cytosol] + L-cysteine zwitterion [periplasm] + H2O [cytosol] => ADP(3-) [cytosol] + L-cysteine zwitterion [cytosol] + hydron [cytosol] + phosphate [cytosol] | several | 3.6.3.21 | DIPFPMMO_04538 and DIPFPMMO_04540 and DIPFPMMO_04537 | -
CYSabc2pp: L-cysteine export via ABC system (cytoplasm to periplasm) | ATP(4-) [cytosol] + L-cysteine zwitterion [cytosol] + H2O [cytosol] => ADP(3-) [cytosol] + L-cysteine zwitterion [periplasm] + hydron [cytosol] + phosphate [cytosol] | several | 3.6.3.21 | DIPFPMMO_03508 and DIPFPMMO_03507 | -
CYStpp: L-cysteine export via facilitated transport | L-cysteine zwitterion [cytosol] => L-cysteine zwitterion [periplasm] | several | - | DIPFPMMO_00664 or DIPFPMMO_04175 | -
LEUabcpp: L-leucine transport via ABC system (periplasm) | ATP(4-) [cytosol] + H2O [cytosol] + L-leucine zwitterion [periplasm] => ADP(3-) [cytosol] + hydron [cytosol] + L-leucine zwitterion [cytosol] + phosphate [cytosol] | several | - | (DIPFPMMO_01564 and DIPFPMMO_01571 and DIPFPMMO_01566 and DIPFPMMO_01563 and DIPFPMMO_01565) or (DIPFPMMO_01567 and DIPFPMMO_01565 and DIPFPMMO_01564 and DIPFPMMO_01566 and DIPFPMMO_01563) | -
LEUt3pp: L-leucine transport out via proton antiport (periplasm) | hydron [periplasm] + L-leucine zwitterion [cytosol] => hydron [cytosol] + L-leucine zwitterion [periplasm] | several | - | DIPFPMMO_04418 or DIPFPMMO_02306 | -
LEUt2rpp: L-leucine reversible transport via proton symport (periplasm) | hydron [periplasm] + L-leucine zwitterion [periplasm] => hydron [cytosol] + L-leucine zwitterion [cytosol] | several | - | DIPFPMMO_02966 | -
METabcpp: L-methionine transport via ABC system (periplasm) | ATP(4-) [cytosol] + H2O [cytosol] + L-methionine [periplasm] => ADP(3-) [cytosol] + hydron [cytosol] + L-methionine [cytosol] + phosphate [cytosol] | several | - | DIPFPMMO_02769 and DIPFPMMO_02768 and DIPFPMMO_02770 | -
METt3pp: L-methionine tranport out via proton antiport (periplasm) | hydron [periplasm] + L-methionine [cytosol] => hydron [cytosol] + L-methionine [periplasm] | several | - | DIPFPMMO_04418 or DIPFPMMO_02306 | -
SERt4pp: L-serine via sodium symport (periplasm) | sodium(1+) [periplasm] + L-serine [periplasm] => sodium(1+) [cytosol] + L-serine [cytosol] | several | - | DIPFPMMO_01211 | -
SERtpp: L-serine export via facilitated transport | L-serine [cytosol] => L-serine [periplasm] | several | - | DIPFPMMO_04175 | -
SERt2rpp: L-serine reversible transport via proton symport (periplasm) | hydron [periplasm] + L-serine [periplasm] => hydron [cytosol] + L-serine [cytosol] | several | - | DIPFPMMO_00861 or DIPFPMMO_01240 | -
ILEabcpp: L-isoleucine transport via ABC system (periplasm) | ATP(4-) [cytosol] + H2O [cytosol] + L-isoleucine zwitterion [periplasm] => ADP(3-) [cytosol] + hydron [cytosol] + L-isoleucine zwitterion [cytosol] + phosphate [cytosol] | several | - | DIPFPMMO_01565 and DIPFPMMO_01564 and DIPFPMMO_01571 and DIPFPMMO_01566 and DIPFPMMO_01563 | -
ILEt3pp: L-isoleucine transport out via proton antiport (periplasm) | hydron [periplasm] + L-isoleucine zwitterion [cytosol] => hydron [cytosol] + L-isoleucine zwitterion [periplasm] | several | - | DIPFPMMO_02306 | -
ILEt2rpp: L-isoleucine reversible transport via proton symport (periplasm) | hydron [periplasm] + L-isoleucine zwitterion [periplasm] => hydron [cytosol] + L-isoleucine zwitterion [cytosol] | several | - | DIPFPMMO_02966 | -
SPMDabcpp: spermidine transport via ABC system (periplasm) | ATP(4-) [cytosol] + H2O [cytosol] + spermidine(3+) [periplasm] => ADP(3-) [cytosol] + hydron [cytosol] + phosphate [cytosol] + spermidine(3+) [cytosol] | several | 3.6.3.31 | (DIPFPMMO_03745 and DIPFPMMO_03747 and DIPFPMMO_03746 and DIPFPMMO_03748) or (DIPFPMMO_04073 and DIPFPMMO_04072 and DIPFPMMO_04071 and DIPFPMMO_04070) | -
SPMDt3pp: spermidine transport out via proton antiport (periplasm) | hydron [periplasm] + spermidine(3+) [cytosol] => hydron [cytosol] + spermidine(3+) [periplasm] | several | - | DIPFPMMO_04208 and DIPFPMMO_04207 | -
GTHRDabcpp: Reduced glutathione via ABC system (periplasm) | ATP(4-) [cytosol] + glutathionate(1-) [periplasm] + H2O [cytosol] => ADP(3-) [cytosol] + glutathionate(1-) [cytosol] + hydron [cytosol] + phosphate [cytosol] | several | - | DIPFPMMO_03451 and DIPFPMMO_03450 and DIPFPMMO_03449 and DIPFPMMO_03452 | -
GTHRDabc2pp: glutathione export via ABC system (cytoplasm to periplasm) | ATP(4-) [cytosol] + glutathionate(1-) [cytosol] + H2O [cytosol] => ADP(3-) [cytosol] + glutathionate(1-) [periplasm] + hydron [cytosol] + phosphate [cytosol] | several | - | DIPFPMMO_03507 and DIPFPMMO_03508 | -
GLYt4pp: glycine transport in via sodium symport (periplasm) | glycine [periplasm] + sodium(1+) [periplasm] => glycine [cytosol] + sodium(1+) [cytosol] | several | - | DIPFPMMO_02584 | -
GLYtpp: glycine transport via facillitated diffusion | glycine [cytosol] <=> glycine [periplasm] | several | - | DIPFPMMO_02084 | -
GLYt2pp: glycine transport in via proton symport (periplasm) | glycine [periplasm] + hydron [periplasm] => glycine [cytosol] + hydron [cytosol] | several | - | DIPFPMMO_04421 or DIPFPMMO_02378 | -
PSCLYSt2pp: psicoselysine transport via proton symport (periplasm) | hydron [periplasm] + psicosyllysine(1+) [periplasm] => hydron [cytosol] + psicosyllysine(1+) [cytosol] | several | - | DIPFPMMO_01476 | -
BALAt2pp: beta-alanine transport in via proton symport (periplasm) | beta-alanine [periplasm] + hydron [periplasm] => beta-alanine [cytosol] + hydron [cytosol] | several | - | DIPFPMMO_02378 | -
DALAt2pp: D-alanine transport in via proton symport (periplasm) | D-alanine [periplasm] + hydron [periplasm] => D-alanine [cytosol] + hydron [cytosol] | several | - | DIPFPMMO_02378 | -
GALCTNLt2pp: L-galactonate transport via proton symport (periplasm) | L-galactonate [periplasm] + hydron [periplasm] => L-galactonate [cytosol] + hydron [cytosol] | several | - | DIPFPMMO_02526 | -
THYMt3pp: thymine transport out via proton antiport (periplasm) | hydron [periplasm] + thymine [cytosol] => hydron [cytosol] + thymine [periplasm] | several | - | - | -
ETHAt2pp: ethanolamine transport in via proton symport | ethanolaminium(1+) [periplasm] + hydron [periplasm] => ethanolaminium(1+) [cytosol] + hydron [cytosol] | several | - | - | -
LALALGLUtpp: L-alanyl-L-glutamate transport in via proton symport (periplasm) | L-alanyl-L-glutamate(1-) [periplasm] + hydron [periplasm] => L-alanyl-L-glutamate(1-) [cytosol] + hydron [cytosol] | several | - | DIPFPMMO_04245 or DIPFPMMO_01606 or DIPFPMMO_02295 or DIPFPMMO_03325 | -
LALADGLUtpp: L-alanyl-D-glutamate transport in via proton symport (periplasm) | L-alanyl-D-glutamate(1-) [periplasm] + hydron [periplasm] => L-alanyl-D-glutamate(1-) [cytosol] + hydron [cytosol] | several | - | DIPFPMMO_03325 or DIPFPMMO_04245 or DIPFPMMO_01606 or DIPFPMMO_02295 | -
BTNt2ipp: Biotin transport via proton symport (periplasm) | biotinate [periplasm] + hydron [periplasm] => biotinate [cytosol] + hydron [cytosol] | several | - | - | -
TARTt2_3pp: D-tartrate transport via proton symport (3 H) (periplasm) | 3 hydron [periplasm] + D-tartrate(2-) [periplasm] => 3 hydron [cytosol] + D-tartrate(2-) [cytosol] | several | - | DIPFPMMO_02287 | -
AI2tpp: quorum signal AI-2 exporter | (2R,4S)-2-methyltetrahydrofuran-2,3,3,4-tetrol [cytosol] => (2R,4S)-2-methyltetrahydrofuran-2,3,3,4-tetrol [periplasm] | several | - | DIPFPMMO_04209 | -
AI2abcpp: autoinducer-2 ABC transporter | ATP(4-) [cytosol] + H2O [cytosol] + (2R,4S)-2-methyltetrahydrofuran-2,3,3,4-tetrol [periplasm] => ADP(3-) [cytosol] + hydron [cytosol] + (2R,4S)-2-methyltetrahydrofuran-2,3,3,4-tetrol [cytosol] + phosphate [cytosol] | several | - | DIPFPMMO_04151 and DIPFPMMO_04148 and DIPFPMMO_04150 and DIPFPMMO_04149 | -
CHOLATEtpp: cholate transport via proton antiport | Cholate c [cytosol] + hydron [periplasm] => Cholate c [periplasm] + hydron [cytosol] | several | - | DIPFPMMO_02506 | -
4HBZt3pp: 4-hydroxybenzoate transport out via antiporter | 4-hydroxybenzoate [cytosol] + hydron [periplasm] => 4-hydroxybenzoate [periplasm] + hydron [cytosol] | several | - | DIPFPMMO_01359 and DIPFPMMO_01360 | -
URATEtpp: uric acid transporter | hydron [periplasm] + 7H-purine-2,6,8-triol [periplasm] => hydron [cytosol] + 7H-purine-2,6,8-triol [cytosol] | several | - | DIPFPMMO_00995 | -
URIt2pp: uridine transport in via proton symport (periplasm) | hydron [periplasm] + uridine [periplasm] => hydron [cytosol] + uridine [cytosol] | several | - | GAP | -
MMETt2pp: S-methylmethionine permease (periplasm) | hydron [periplasm] + S-methyl-L-methionine [periplasm] => hydron [cytosol] + S-methyl-L-methionine [cytosol] | several | - | GAP | -